glycine cleavage in an organism or community that the file does not name
Subsystem of GCA_010120595.1 (dienerlab/2026_strain_course), a genome-scale metabolic model of an organism or community that the file does not name. It holds 7 reactions and 5 genes.

1. pyruvate:NAD+ 2-oxidoreductase (CoA-acetylating), EC 1.8.1.4
   Pyruvate + NAD + CoA -> CO2 + NADH + Acetyl-CoA  (cytosol)
   Genes: CP038020_1_1610 and CP038020_1_1611

2. glycine synthase, EC 1.8.1.4
   NAD + Glycine + Tetrahydrofolate -> CO2 + NADH + NH3 + 5-10-Methylenetetrahydrofolate  (cytosol)
   Genes: CP038020_1_1608

3. Dihydrolipoamide:NAD+ oxidoreductase, EC 1.8.1.4
   NAD + Dihydrolipoamide <-> H+ + NADH + Lipoamide  (cytosol)
   Genes: CP038020_1_1075 or CP038020_1_1608 or CP038020_1_863

4. 2-oxoadipate dehydrogenase complex, EC 1.8.1.4
   H+ + NAD + CoA + 2-Oxoadipate -> CO2 + NADH + Glutaryl-CoA  (cytosol)
   Genes: CP038020_1_1075 or CP038020_1_1608 or CP038020_1_863

5. dihydrolipoylprotein:NAD+ oxidoreductase, EC 1.8.1.4
   NAD + Dihydrolipolprotein <-> H+ + NADH + Lipoylprotein  (cytosol)
   Genes: CP038020_1_1075 or CP038020_1_1608 or CP038020_1_863

6. 2-Oxoglutarate dehydrogenase complex, EC 1.8.1.4
   NAD + CoA + 2-Oxoglutarate -> CO2 + NADH + Succinyl-CoA  (cytosol)
   Genes: CP038020_1_1075 or CP038020_1_1608 or CP038020_1_863

7. enzyme N6-(dihydrolipoyl)lysine:NAD+ oxidoreductase, EC 1.8.1.4
   NAD + Dihydrolipoamide-E <-> H+ + NADH + Enzyme N6-(lipoyl)lysine  (cytosol)
   Genes: CP038020_1_1075 or CP038020_1_1608 or CP038020_1_863